Variovorax_CF313_pacbio.gbk_genome_proteins_newids (pranjan77/syncom_tests): genome-scale metabolic model of an organism or community that the file does not name
File Variovorax_CF313_pacbio.gbk_genome_proteins_newids.xml in the GitHub repository pranjan77/syncom_tests.
Description: This model was built with CarveMe version 1.5.1

The model has 1011 reactions, 770 metabolites and 343 genes. Metabolites by compartment: cytosol 473, extracellular space 215, periplasm 82.
The model file names no subsystems; reactions are grouped by the subsystem or pathway that their identifiers have in BiGG, VMH, KEGG or MetaCyc, so a group may be only a fragment of its pathway.

Subsystems (reactions, genes):
- Exchange and demand reactions: 215, 0
- Transport: 67, 13
- Transport, Inner Membrane: 65, 25
- Transport, Outer Membrane Porin: 62, 6
- Transport, extracellular: 44, 2
- Alternate Carbon Metabolism: 37, 34
- Nucleotide Salvage Pathway: 28, 15
- Cofactor and Prosthetic Group Biosynthesis: 24, 13
- Reactions with no subsystem: 22, 1
- Membrane Lipid Metabolism: 20, 29
- Inorganic Ion Transport and Metabolism: 20, 7
- Fatty Acid Metabolism: 19, 0
- Nucleotide Metabolism: 16, 0
- Transport, Outer Membrane: 14, 2
- Amino Acid Metabolism: 13, 3
- PHAs Metabolism: 13, 5
- Methionine Metabolism: 11, 6
- Glycolysis / Gluconeogenesis: 11, 7
- Arginine and proline metabolism: 10, 8
- Amino acids and related molecules: 10, 3
- Aromatic Compound degradation: 10, 4
- Valine, leucine, and isoleucine metabolism: 10, 11
- Pyruvate metabolism: 9, 9
- Citric Acid Cycle: 9, 16
- Lipids: 8, 5
- Cell Envelope Biosynthesis: 8, 10
- Purine and Pyrimidine Biosynthesis: 7, 9
- Lipid Metabolism: 7, 0
- Carbohydrates and related molecules: 6, 0
- Butanoate metabolism: 6, 7
- Phenylalanine, tyrosine and tryptophan biosynthesis: 6, 3
- Oxidative Phosphorylation: 6, 28
- Pentose phosphate pathway: 6, 5
- Cofactor and Prosthetic Group Metabolism: 6, 0
- Tyrosine, Tryptophan, and Phenylalanine Metabolism: 6, 16
- Central Metabolism: 5, 4
- Carbohydrate Metabolism: 5, 1
- Fatty Acid Degradation: 5, 4
- Glycine and Serine Metabolism: 5, 6
- Alanine and Aspartate Metabolism: 5, 14
- Glycerophospholipid metabolism: 5, 4
- Folate Metabolism: 5, 2
- Lysine degradation: 4, 0
- Transport of unknown mechanism: 4, 0
- Threonine and Lysine Metabolism: 4, 5
- Energy Metabolism: 4, 3
- Sterol Biosynthesis: 4, 0
- Energy Production and Conversion: 3, 0
- Amino acid metabolism: Valine, Leucine and Isoleucine biosynthesis: 3, 4
- Nucleotides: 3, 1
- Histidine metabolism: 3, 3
- Purine metabolism: 3, 2
- Propanoate metabolism: 3, 3
- Nitrogen metabolism: 3, 1
- Secondary transporters: 3, 0
- Oxidoreduction of electron transfer metabolites: 3, 1
- Glycine, serine and threonine metabolism: 3, 1
- Pyrimidine metabolism: 3, 0
- Glutamate metabolism: 3, 1
- Redox Metabolism: 3, 0
- Murein Recycling: 2, 9
- Glyoxylate Metabolism: 2, 0
- Vitamins and Cofactor Biosynthesis: 2, 0
- Fructose and mannose metabolism: 2, 0
- 1 2 Propanediol Catabolism: 2, 1
- Sulfur metabolism: 2, 1
- Iron uptake and metabolism: 2, 0
- Cysteine Metabolism: 2, 2
- Lysine metabolism: 2, 1
- Methylglyoxal Metabolism: 2, 3
- Glyoxylate and dicarboxylate metabolism: 2, 6
- Terpenoid backbone biosynthesis: 2, 3
- Channel-type facilitator: 2, 2
- NAD Metabolism: 2, 0
- PEP-dependent transporter: 2, 0
- Aminosugar metabolism: 2, 0
- Alanine, aspartate and glutamate metabolism: 1, 0
- Nucleotides and nucleic acids: 1, 0
- Urea cycle and metabolism of amino groups: 1, 4
- Aromatic Acid Breakdown: 1, 0
- Cofactor and Prosthetic Group Biosynthesis, Thiamine Metabolism: 1, 0
- PHB byosynthesis: 1, 0
- Pentose and glucuronate interconversions: 1, 0
- Murein Biosynthesis: 1, 0
- Glycerolipid metabolism: 1, 2
- Ubiquinone and other terpenoid-quinone biosynthesis: 1, 0
- beta-Alanine metabolism: 1, 1
- ARG transport: 1, 0
- Coenzymes and prosthetic groups: 1, 0
- Alternate Carbon and Nitrogen source, D Amino acids Metabolism: 1, 2
- Alternate Carbon and Nitrogen source, Ectoine Metabolism: 1, 1
- One carbon pool by folate: 1, 0
- Pyrimidine Biosynthesis: 1, 0
- Pyrimidine metabolism (De novo): 1, 0
- Transport, ABC system: 1, 0
- Pyrimidine catabolism: 1, 0
- Methionine Salvage: 1, 0
- Fatty acid activation: 1, 2
- Photosynthesis: 1, 2
- Galactose metabolism: 1, 0
- Vitamin B12 and protoheme metabolism: 1, 1
- Alternate Carbon and Nitrogen source, Amines and Polyamines Metabolism: 1, 1
- Alternate Carbon, Ascorbate and Aldarate Metabolism: 1, 1
- Putative Transporters: 1, 0
- Photorespiration/Glyoxylate Degredation: 1, 0
- Glutathione metabolism: 1, 0
- Hydrogen production: 1, 0
- Phenylacetyl-CoA pathway: 1, 0
- Cholesterol metabolism: 1, 0
- Citrate cycle (TCA cycle): 1, 1
- Anaplerotic Reactions: 1, 1
- Polyprenyl Metabolism: 1, 0
- Nicotinate and nicotinamide metabolism: 1, 1
- Nitrite metabolism: 1, 0
- Other: 1, 0
- NO3 transport: 1, 1
- Vitamin B6 metabolism: 1, 0
- Aromatic Compounds Degradation, Phenylacetyl CoA Catabolom: 1, 1
- Glyoxylate Biosynthesis: 1, 0
- Purine metabolism (De novo): 1, 1
- Translation: 1, 2
- Pyridoxine Metabolism: 1, 1
- FUM transport: 1, 0
- MAL transport: 1, 0
- Phosphate and sulfur: 1, 1
- Transport, solvent extrusion: 1, 6
- Tryptophan metabolism: 1, 2
- Amino sugar and nucleotide sugar metabolism: 1, 0
- Xylan Metabolism: 1, 0
- Biomass and maintenance functions: 1, 0

Biomass reaction Biomass reaction: 0.000223 10-Formyltetrahydrofolate + 0.513689 L-Alanine + 0.000223 S-Adenosyl-L-methionine + 0.295792 L-Arginine + 0.241055 L-Asparagine + 0.241055 L-Aspartate + 54.1248 ATP + 0.005205 Calcium + 0.005205 Chloride + 0.000576 Coenzyme A + 0.0001 Co2+ + 0.133508 CTP + 0.000709 Copper + 0.09158 L-Cysteine + 0.026166 DATP + 0.027017 DCTP + 0.027017 DGTP + 0.026166 DTTP + 0.000223 Flavin adenine dinucleotide oxidized + 0.006715 Fe2+ + 0.007808 Iron (Fe3+) + 0.26316 L-Glutamine + 0.26316 L-Glutamate + 0.612638 Glycine + 0.215096 GTP + 48.6015 H2O + 0.094738 L-Histidine + 0.290529 L-Isoleucine + 0.195193 Potassium + 0.450531 L-Leucine + 0.343161 L-Lysine + 0.153686 L-Methionine + 0.008675 Magnesium + 0.000223 5,10-Methylenetetrahydrofolate + 0.000691 Manganese + 0.0001 Menaquinol 8 + 0.001831 Nicotinamide adenine dinucleotide + 0.000447 Nicotinamide adenine dinucleotide phosphate + 0.185265 L-Phenylalanine + 0.221055 L-Proline + 0.000223 Pyridoxal 5'-phosphate + 0.000223 Riboflavin C17H20N4O6 + 0.215792 L-Serine + 0.004338 Sulfate + 0.000223 5,6,7,8-Tetrahydrofolate + 0.000223 Thiamine diphosphate + 0.253687 L-Threonine + 0.056843 L-Tryptophan + 0.137896 L-Tyrosine + 0.1 Undecaprenyl-diphospho-N-acetylmuramoyl-(N-acetylglucosamine)-L-ala-D-glu-meso-2,6-diaminopimeloyl-D-ala-D-ala + 0.144104 UTP + 0.423162 L-Valine + 0.000341 Zinc => 53.95 ADP + 53.95 H+ + 53.9457 Phosphate + 0.773903 Diphosphate